Pathway: Sulfur cycle - Corynebacterium axilliensis
KEGG pathway caxi01320
Organism: Corynebacterium axilliensis (Prokaryotes > Bacteria > Actinomycetota > Corynebacterium)
Derived from the reference map by orthology, which does not show that the pathway is active here.
Only part of this genome's gene assignments is listed here.
Class: Pathway map

Sulfur is one of the six most common chemical elements CHNOPS that constitute living organisms. This map shows a biogeochemical cycle of sulfur compounds and how different microorganisms are responsible for chemical transformations under different environments including atmospheric, hydrospheric and lithospheric environments. Details of chemical reactions and responsible enzymes are shown in map00920 for Sulfur metabolism. Here chemical transformations are represented by KEGG modules, including sulfur reduction from elemental sulfur to hydrogen sulfide by sulfur-reducing bacteria and archaea, sulfide oxidation from hydrogen sulfide to elemental sulfur by sulfur-oxidizing phototrophs, sulfur oxidataion from thiosulfate to sulfate by sulfur-oxidizing chemotrophs, dissimilatory sulfate reduction by sulfate-reducing bacteria and archaea, and assimilatory sulfate reduction by both prokaryotes and eukaryotes excluding animals.

## Reactions
Sulfate => Adenylyl sulfate. ATP + Sulfate <=> Diphosphate + Adenylyl sulfate (R00529, EC 2.7.7.4). Catalysed by sulfate adenylyltransferase subunit 2: cysD (ACKFR8_07790).
